Benzoate degradation - Vibrio cholerae O1 2010EL-1786
KEGG pathway vce00362
Organism: Vibrio cholerae O1 2010EL-1786 (Prokaryotes > Bacteria > other Gammaproteobacteria > Vibrio)
The steps and any description are KEGG's general ones. This genome's genes are matched to them by orthology.
Class: Metabolism > Xenobiotics biodegradation and metabolism

[Reactions]
  Cyclohexane-1-carboxylate => trans-4-Hydroxycyclohexanecarboxylate. Cyclohexane-1-carboxylate + 2 Reduced ferredoxin + Oxygen + 2 H+ <=> trans-4-Hydroxycyclohexanecarboxylate + 2 Oxidized ferredoxin + H2O (R13327, EC 1.14.15.40). Catalysed by ferredoxin, 2Fe-2S: Vch1786_I0259.
  3-Oxoadipyl-CoA => Succinyl-CoA + Acetyl-CoA. Succinyl-CoA + Acetyl-CoA <=> CoA + 3-Oxoadipyl-CoA (R00829, EC 2.3.1.16). Catalysed by acetyl-CoA acyltransferase: fadI (Vch1786_I0549), fadA (Vch1786_I2426).
  3-Hydroxypimeloyl-CoA => 3-Oxopimeloyl-CoA. 3-Hydroxypimeloyl-CoA + NAD+ <=> 3-Oxopimeloyl-CoA + NADH + H+ (R05305, EC 1.1.1.35). Catalysed by 3-hydroxyacyl-CoA dehydrogenase / enoyl-CoA hydratase / 3-hydroxybutyryl-CoA epimerase: fadJ (Vch1786_I0550); 3-hydroxyacyl-CoA dehydrogenase / enoyl-CoA hydratase / 3-hydroxybutyryl-CoA epimerase / enoyl-CoA isomerase: fadB (Vch1786_I2427).
  3-Oxopimeloyl-CoA => Glutaryl-CoA. 3-Oxopimeloyl-CoA + CoA <=> Glutaryl-CoA + Acetyl-CoA (R05586, EC 2.3.1.16). Catalysed by acetyl-CoA acyltransferase: fadI, fadA.
  Crotonoyl-CoA => (S)-3-Hydroxybutanoyl-CoA. (S)-3-Hydroxybutanoyl-CoA <=> Crotonoyl-CoA + H2O (R03026, EC 4.2.1.17). Catalysed by 3-hydroxyacyl-CoA dehydrogenase / enoyl-CoA hydratase / 3-hydroxybutyryl-CoA epimerase: fadJ; 3-hydroxyacyl-CoA dehydrogenase / enoyl-CoA hydratase / 3-hydroxybutyryl-CoA epimerase / enoyl-CoA isomerase: fadB.
  Acetoacetyl-CoA => Acetyl-CoA. 2 Acetyl-CoA <=> CoA + Acetoacetyl-CoA (R00238, EC 2.3.1.16, 2.3.1.9). Catalysed by acetyl-CoA C-acetyltransferase: Vch1786_II0374; acetyl-CoA acyltransferase: fadI, fadA.
  Glutaconyl-1-CoA => Crotonoyl-CoA. Glutaconyl-1-CoA <=> Crotonoyl-CoA + CO2 (R03028, EC 1.3.8.6, 7.2.4.5). Catalysed by carboxybiotin decarboxylase: Vch1786_I0298, Vch1786_I2864.

[Compounds on the reference map, across all species]
Pyruvate; Acetyl-CoA; Oxaloacetate; Acetaldehyde; Catechol; Succinyl-CoA; Phenol; 4-Hydroxybenzoate; Benzoate; 2,3-Dihydroxybenzoate; 3,4-Dihydroxybenzoate; Acetoacetyl-CoA; Benzoyl-CoA; Glutaryl-CoA; Hydroquinone; 3-Hydroxybenzoate; 2-Hydroxy-2,4-pentadienoate; 2,5-Dihydroxybenzoate; 2-Hydroxymuconate semialdehyde; 3-Oxoadipate; Crotonoyl-CoA; Pimeloyl-CoA; (S)-3-Hydroxybutanoyl-CoA; 3-Carboxy-cis,cis-muconate; 2-Carboxy-2,5-dihydro-5-oxofuran-2-acetate; Benzene; Resorcinol; 2-Maleylacetate; 3-Oxoadipyl-CoA; Glutaconyl-1-CoA; cis,cis-Muconate; 2-Hydroxymuconate; 4-Methoxybenzoate; Benzene-1,2,4-triol; 4-Hydroxybenzoyl-CoA; gamma-Oxalocrotonate; 2-Oxo-2,3-dihydrofuran-5-acetate; 4-Hydroxy-2-oxopentanoate; 2-Pyrone-4,6-dicarboxylate; 3-Hydroxy-cis,cis-muconate; 4-Oxocyclohexanecarboxylate; cis-1,2-Dihydrobenzene-1,2-diol; 4-Carboxy-4-hydroxy-2-oxoadipate; (1E,3E)-4-Hydroxybuta-1,3-diene-1,2,4-tricarboxylate; trans-4-Hydroxycyclohexanecarboxylate; (1E)-4-Oxobut-1-ene-1,2,4-tricarboxylate; 3-Carboxy-2-hydroxymuconate semialdehyde; 4-Carboxy-2-hydroxymuconate semialdehyde; 3-Carboxy-2,5-dihydro-5-oxofuran-2-acetate; 2-Hydroxy-2-hydropyrone-4,6-dicarboxylate; Parapyruvate; 4-Methylene-2-oxoglutarate; (1R,6S)-1,6-Dihydroxycyclohexa-2,4-diene-1-carboxylate; Cyclohexa-1,5-diene-1-carbonyl-CoA; 2-Aminobenzenesulfonate; 3-Sulfocatechol; 3-Hydroxypimeloyl-CoA; 3-Oxopimeloyl-CoA; 6-Carboxyhex-2-enoyl-CoA; 6-Hydroxycyclohex-1-ene-1-carbonyl-CoA; Cyclohexa-2,5-diene-1-carbonyl-CoA; Cyclohexa-1,4-diene-1-carbonyl-CoA; Cyclohex-1-ene-1-carbonyl-CoA; 2-Hydroxycyclohexane-1-carbonyl-CoA; 2-Oxocyclohexane-1-carbonyl-CoA; 6-Oxocyclohex-1-ene-1-carbonyl-CoA; Cyclohexane-1-carboxylate; Cyclohexane-1-carbonyl-CoA; 5-Carboxy-2-pentenoyl-CoA; (S)-5-Oxo-2,5-dihydrofuran-2-acetate; 3,4-Didehydroadipyl-CoA; 3,4-Didehydroadipyl-CoA semialdehyde; 2,3-Epoxy-2,3-dihydrobenzoyl-CoA; 2,6-Dihydroxybenzoate; cis-4-Hydroxycyclohexane-1-carboxylate; 4-Oxocyclohex-2-ene-1-carboxylate; 4-Oxocyclohex-2,5-dienecarboxylate

[Related pathways]
  Glycolysis / Gluconeogenesis; Citrate cycle (TCA cycle); Tyrosine metabolism; Phenylalanine metabolism; Aminobenzoate degradation; Folate biosynthesis
